P1_F12 (Mvgnu/glyclact): Nucleotides and nucleic acids
Organism: an organism or community that the file does not name
9 reactions and 5 genes.
The model file names no subsystems; reactions are grouped by the subsystem or pathway that their identifiers have in BiGG, VMH, KEGG or MetaCyc, so a group may be only a fragment of its pathway.

1. Deoxyinosine kinase (DINSK)
   ATP + Deoxyinosine => ADP + DIMP C10H12N4O7P + H+  (cytosol)
   Genes: BPNFEDHH_01467
   MetaNetX MNXR97464

2. NAD kinase  GTP (NADK1), EC 2.7.1.23
   GTP + NAD+ => GDP + H+ + NADP+  (cytosol)
   Genes: BPNFEDHH_00280
   MetaNetX MNXR101883

3. NAD kinase  dATP (NADK2), EC 2.7.1.23
   DATP + NAD+ => DADP + H+ + NADP+  (cytosol)
   Genes: BPNFEDHH_00280
   MetaNetX MNXR101884

4. NAD kinase  dGTP (NADK3), EC 2.7.1.23
   DGTP + NAD+ => DGDP + H+ + NADP+  (cytosol)
   Genes: BPNFEDHH_00280
   MetaNetX MNXR101885

5. NAD kinase  dCTP (NADK4), EC 2.7.1.23
   DCTP + NAD+ => DCDP + H+ + NADP+  (cytosol)
   Genes: BPNFEDHH_00280
   MetaNetX MNXR101886

6. NAD kinase  dTTP (NADK5), EC 2.7.1.23
   DTTP + NAD+ => DTDP + H+ + NADP+  (cytosol)
   Genes: BPNFEDHH_00280
   MetaNetX MNXR101887

7. Phosphoribosylformylglycinamidine synthase (PRFGS_1), EC 6.3.5.3
   ATP + N2-Formyl-N1-(5-phospho-D-ribosyl)glycinamide + L-Glutamine + H2O => ADP + 2-(Formamido)-N1-(5-phospho-D-ribosyl)acetamidine + L-Glutamate + 2 H+ + Phosphate  (cytosol)
   Genes: BPNFEDHH_00322 and BPNFEDHH_00323
   Rhea 17129, 17130; MetaNetX MNXR138721

8. Phosphoribosylaminoimidazole synthetase (PRAIS_1), EC 6.3.3.1
   ATP + 2-(Formamido)-N1-(5-phospho-D-ribosyl)acetamidine => ADP + 5-amino-1-(5-phospho-D-ribosyl)imidazole + H+ + Phosphate  (cytosol)
   Genes: BPNFEDHH_00325
   Rhea 23032, 23033; MetaNetX MNXR138720

9. Uricase (URIC), EC 1.7.3.3
   2 H2O + O2 + Urate => Allantoin + CO2 + Hydrogen peroxide  (cytosol)
   Rhea 30651, 30652; MetaNetX MNXR105159